A KEGG organism pathway
Organism: Niallia sp. Kr1 (Prokaryotes > Bacteria > Bacilli > Niallia)
The steps and any description are KEGG's general ones. This genome's genes are matched to them by orthology.
Only part of this genome's gene assignments is listed here.

## Genes
  rplJ (Q5760_00625): large subunit ribosomal protein L10 [K02864]
  rplK (Q5760_00615): large subunit ribosomal protein L11 [K02867]
  rplN (Q5760_00730): large subunit ribosomal protein L14 [K02874]
  rplO (Q5760_00775): large subunit ribosomal protein L15 [K02876]
  rplP (Q5760_00715): large subunit ribosomal protein L16 [K02878]
  rplR (Q5760_00760): large subunit ribosomal protein L18 [K02881]
  rplT (Q5760_19795): large subunit ribosomal protein L20 [K02887]
  rplU (Q5760_19380): large subunit ribosomal protein L21 [K02888]
  rplW (Q5760_00690): large subunit ribosomal protein L23 [K02892]
  rplX (Q5760_00735): large subunit ribosomal protein L24 [K02895]
  rpmB (Q5760_16320): large subunit ribosomal protein L28 [K02902]
  rpmC (Q5760_00720): large subunit ribosomal protein L29 [K02904]
  rplC (Q5760_00680): large subunit ribosomal protein L3 [K02906]
  rpmE (Q5760_24495): large subunit ribosomal protein L31 [K02909]
  rpmG (Q5760_00600): large subunit ribosomal protein L33 [K02913]
  rpmG (Q5760_09400): large subunit ribosomal protein L33 [K02913]
  rpmG (Q5760_18570): large subunit ribosomal protein L33 [K02913]
  rpmH (Q5760_25415): 50S ribosomal protein L34 [K02914]
  rpmJ (Q5760_00795): large subunit ribosomal protein L36 [K02919]
  rplE (Q5760_00740): large subunit ribosomal protein L5 [K02931]
  rpsL (Q5760_00655): small subunit ribosomal protein S12 [K02950]
  rpsN (Q5760_00745): small subunit ribosomal protein S14 [K02954]
  rpsQ (Q5760_00725): small subunit ribosomal protein S17 [K02961]
  rpsR (Q5760_25330): small subunit ribosomal protein S18 [K02963]
  rpsS (Q5760_00700): small subunit ribosomal protein S19 [K02965]
  rpsB (Q5760_15985): small subunit ribosomal protein S2 [K02967]
  rpsU (Q5760_18885): small subunit ribosomal protein S21 [K02970]
  rpsD (Q5760_06020): small subunit ribosomal protein S4 [K02986]
  rpsE (Q5760_00765): small subunit ribosomal protein S5 [K02988]
  rpsG (Q5760_00660): small subunit ribosomal protein S7 [K02992]
  rpsH (Q5760_00750): small subunit ribosomal protein S8 [K02994]
  rpsI (Q5760_00845): small subunit ribosomal protein S9 [K02996]

The pathway described above: Ribosome - Niallia sp. Kr1
KEGG pathway niak03010
Class: Genetic Information Processing > Translation
